Cysteine Metabolism in Lactobacillus delbrueckii subsp bulgaricus ATCC 11842 JCM 1002
Subsystem of EMBL GEMs Lactobacillus delbrueckii subsp bulgaricus ATCC 11842 JCM 1002, a genome-scale metabolic model of Lactobacillus delbrueckii subsp bulgaricus ATCC 11842 JCM 1002. It holds 13 reactions and 11 genes.
The model file names no subsystems; reactions are grouped by the subsystem or pathway that their identifiers have in BiGG, VMH, KEGG or MetaCyc, so a group may be only a fragment of its pathway.

- Cys-Gly + H2O → L-Cysteine + Glycine in the cytosol. Alanyl aminopeptidase (cys-gly) (EC 3.4.13.18), encoded by WP_003623519.1 or WP_011544314.1.
- O-Acetyl-L-serine + Reduced thioredoxin + Thiosulfate ⇌ Acetate + L-Cysteine + H+ + Sulfite + Oxidized thioredoxin in the cytosol. Cysteine synthase  Thiosulfate (EC 2.5.1.47, 2.5.1.49, 4.2.99.8), encoded by WP_011544060.1.
- L-Cysteine + H2O → Hydrogen sulfide + Ammonium + Pyruvate in the cytosol. Cysteine Desulfhydrase (EC 4.4.1.8), encoded by WP_011544001.1.
- O-Acetyl-L-serine + Hydrogen sulfide → Acetate + L-Cysteine + H+ in the cytosol. Cysteine synthase (EC 2.5.1.65), encoded by WP_003618601.1 or WP_011544060.1.
- L-Cysteine → L-Alanine + Sulfur in the cytosol. Cysteine desulfurase, encoded by WP_002879115.1.
- O-Acetyl-L-serine + Hydrogen sulfide → Acetate + L-Cysteine in the cytosol. Cysteine synthase (EC 2.5.1.47, 2.5.1.65), encoded by WP_011544060.1.
- ATP + GTP + H2O + Sulfate → Adenosine 5'-phosphosulfate + GDP + Phosphate + Diphosphate in the cytosol. Sulfate adenyltransferase (EC 2.7.7.4), encoded by WP_003619230.1.
- Adenosine 5'-phosphosulfate + ATP → ADP + H+ + 3'-Phosphoadenylyl sulfate in the cytosol. Adenylyl-sulfate kinase (EC 2.7.1.25), encoded by WP_011544276.1.
- 3'-Phosphoadenylyl sulfate + Reduced thioredoxin → 2 H+ + Adenosine 3',5'-bisphosphate + Sulfite + Oxidized thioredoxin in the cytosol. Phosphoadenylyl-sulfate reductase (thioredoxin) (EC 1.8.4.8), encoded by WP_003619577.1.
- H2O + Adenosine 3',5'-bisphosphate → AMP + Phosphate in the cytosol. 3',5'-bisphosphate nucleotidase (EC 3.1.3.7), no gene assigned.
- Acetyl-CoA + L-Serine ⇌ O-Acetyl-L-serine + CoA in the cytosol. Serine O-acetyltransferase (EC 2.3.1.30), encoded by WP_041806789.1.
- O-Acetyl-L-serine + Thiosulfate → Acetate + S-Sulfo-L-cysteine in the cytosol. O-acetyl-L-serine sulfhydrylase (EC 2.5.1.47), encoded by WP_011544060.1 or WP_080571462.1.
- 2 Reduced glutathione + S-Sulfo-L-cysteine → L-Cysteine + Oxidized glutathione + H+ + Sulfite in the cytosol. S-sulfo-L-cysteine sulfite lyase, no gene assigned.

Genes: WP_011544276.1, WP_011544060.1, WP_003623519.1, WP_011544314.1, WP_011544001.1, WP_002879115.1, WP_003618601.1, WP_003619577.1, WP_003619230.1, WP_041806789.1, WP_080571462.1